Glycerophospholipid metabolism in Corynebacterium glutamicum ATCC 13032
Subsystem of eciCW773-integrated (HanhanXioyoge/ECOMAP), a genome-scale metabolic model of Corynebacterium glutamicum ATCC 13032. It holds 33 reactions and 8 genes.
The model file names no subsystems; reactions are grouped by the subsystem or pathway that their identifiers have in BiGG, VMH, KEGG or MetaCyc, so a group may be only a fragment of its pathway.

1. acyl-(acyl carrier protein):phosphate acyltransferase (C12:0)
   Dodecanoyl-ACP (n-C12:0ACP) + H+ + Phosphate + 0.0993278 prot_Q8NNE9 → acyl carrier protein + Dodecanoly-phosphate (n-C12:0)  (cytosol)
   Genes: Cgl2255

2. acyl-(acyl carrier protein):phosphate acyltransferase (C14:0)
   H+ + Myristoyl-ACP (n-C14:0ACP) + Phosphate + 0.0993278 prot_Q8NNE9 → acyl carrier protein + Tetradecanoyl-phosphate (n-C14:0)  (cytosol)
   Genes: Cgl2255

3. acylphosphatase (C14:0), EC 3.6.1.7
   H2O + Tetradecanoyl-phosphate (n-C14:0) + 0.000296194 prot_Q8NNW4 → 2 H+ + Phosphate + tetradecanoate (n-C14:0)  (cytosol)
   Genes: Cgl2066

4. acyl-(acyl carrier protein):phosphate acyltransferase (C14:1)
   H+ + Phosphate + cis-tetradec-7-enoyl-[acyl-carrier protein] (n-C14:1) + 0.370119 prot_Q8NNE9 → acyl carrier protein + Tetradecanoyl-phosphate (n-C14:1)  (cytosol)
   Genes: Cgl2255

5. acyl-(acyl carrier protein):phosphate acyltransferase (C16:0)
   H+ + Palmitoyl-ACP (n-C16:0ACP) + Phosphate + 0.0993278 prot_Q8NNE9 → acyl carrier protein + Hexadecanoyl-phosphate (n-C16:0)  (cytosol)
   Genes: Cgl2255

6. acyl-(acyl carrier protein):phosphate acyltransferase (C16:1)
   H+ + cis-hexadec-9-enoyl-[acyl-carrier protein] (n-C16:1) + Phosphate + 0.389761 prot_Q8NNE9 → acyl carrier protein + Hexadecanoyl-phosphate (n-C16:1)  (cytosol)
   Genes: Cgl2255

7. acyl-(acyl carrier protein):phosphate acyltransferase (C18:0)
   H+ + Octadecanoyl-ACP (n-C18:0ACP) + Phosphate + 0.45138 prot_Q8NNE9 → acyl carrier protein + Octadecanoyl-phosphate (n-C18:0)  (cytosol)
   Genes: Cgl2255

8. acyl-(acyl carrier protein):phosphate acyltransferase (C18:1)
   H+ + cis-octadec-11-enoyl-[acyl-carrier protein] (n-C18:1) + Phosphate + 0.411429 prot_Q8NNE9 → acyl carrier protein + Octadecanoyl-phosphate (n-C18:1)  (cytosol)
   Genes: Cgl2255

9. 1-tetradecanoyl-sn-glycerol 3-phosphate O-acyltransferase (n-C12:0), EC 2.3.1.51
   1-dodecanoyl-sn-glycerol 3-phosphate + Dodecanoyl-ACP (n-C12:0ACP) + 8.69977 prot_H7C6C4 → acyl carrier protein + 1,2-didodecanoyl-sn-glycerol 3-phosphate  (cytosol)
   Genes: Cgl2184

10. CDP-diacylglycerol synthetase (n-C12:0), EC 2.7.7.41
   CTP + H+ + 1,2-didodecanoyl-sn-glycerol 3-phosphate + 0.957057 prot_Q8NP04 → CDP-1,2-didodecanoylglycerol + Diphosphate  (cytosol)
   Genes: Cgl2022

11. Phosphatidylglycerol synthase (n-C12:0), EC 2.7.8.5
   CDP-1,2-didodecanoylglycerol + Glycerol 3-phosphate + 0.172985 prot_Q8NPZ2 + 0.0840038 prot_Q8NP57 → CMP + H+ + Phosphatidylglycerophosphate (didodecanoyl, n-C12:0)  (cytosol)
   Genes: Cgl1669 and Cgl1964

12. 1-tetradecanoyl-sn-glycerol 3-phosphate O-acyltransferase (n-C14:0), EC 2.3.1.51
   1-tetradecanoyl-sn-glycerol 3-phosphate + Myristoyl-ACP (n-C14:0ACP) + 10.4094 prot_H7C6C4 → acyl carrier protein + 1,2-ditetradecanoyl-sn-glycerol 3-phosphate  (cytosol)
   Genes: Cgl2184

13. CDP-diacylglycerol synthetase (n-C14:0), EC 2.7.7.41
   CTP + H+ + 1,2-ditetradecanoyl-sn-glycerol 3-phosphate + 0.957057 prot_Q8NP04 → CDP-1,2-ditetradecanoylglycerol + Diphosphate  (cytosol)
   Genes: Cgl2022

14. Phosphatidylglycerol synthase (n-C14:0), EC 2.7.8.5
   CDP-1,2-ditetradecanoylglycerol + Glycerol 3-phosphate + 0.172985 prot_Q8NPZ2 + 0.0840038 prot_Q8NP57 → CMP + H+ + Phosphatidylglycerophosphate (ditetradecanoyl, n-C14:0)  (cytosol)
   Genes: Cgl1669 and Cgl1964

15. 1-tetradec-7-enoyl-sn-glycerol 3-phosphate O-acyltransferase (n-C14:1), EC 2.3.1.51
   1-tetradec-7-enoyl-sn-glycerol 3-phosphate + cis-tetradec-7-enoyl-[acyl-carrier protein] (n-C14:1) + 3.22006 prot_H7C6C4 → acyl carrier protein + 1,2-ditetradec-7-enoyl-sn-glycerol 3-phosphate  (cytosol)
   Genes: Cgl2184

16. CDP-diacylglycerol synthetase (n-C14:1), EC 2.7.7.41
   CTP + H+ + 1,2-ditetradec-7-enoyl-sn-glycerol 3-phosphate + 0.957057 prot_Q8NP04 → CDP-1,2-ditetradec-7-enoylglycerol + Diphosphate  (cytosol)
   Genes: Cgl2022

17. Phosphatidylglycerol synthase (n-C14:1), EC 2.7.8.5
   CDP-1,2-ditetradec-7-enoylglycerol + Glycerol 3-phosphate + 0.172985 prot_Q8NPZ2 + 0.0840038 prot_Q8NP57 → CMP + H+ + Phosphatidylglycerophosphate (ditetradec-7-enoyl, n-C14:1)  (cytosol)
   Genes: Cgl1669 and Cgl1964

18. 1-hexadecanoyl-sn-glycerol 3-phosphate O-acyltransferase (n-C16:0), EC 2.3.1.51
   1-hexadecanoyl-sn-glycerol 3-phosphate + Palmitoyl-ACP (n-C16:0ACP) + 1.50794e-06 prot_H7C6C4 → acyl carrier protein + 1,2-dihexadecanoyl-sn-glycerol 3-phosphate  (cytosol)
   Genes: Cgl2184

19. CDP-diacylglycerol synthetase (n-C16:0), EC 2.7.7.41
   CTP + H+ + 1,2-dihexadecanoyl-sn-glycerol 3-phosphate + 0.957057 prot_Q8NP04 → CDP-1,2-dihexadecanoylglycerol + Diphosphate  (cytosol)
   Genes: Cgl2022

20. Phosphatidylglycerol synthase (n-C16:0), EC 2.7.8.5
   CDP-1,2-dihexadecanoylglycerol + Glycerol 3-phosphate + 0.172985 prot_Q8NPZ2 + 0.0840038 prot_Q8NP57 → CMP + H+ + Phosphatidylglycerophosphate (dihexadecanoyl, n-C16:0)  (cytosol)
   Genes: Cgl1669 and Cgl1964

21. 1-hexadec-7-enoyl-sn-glycerol 3-phosphate O-acyltransferase (n-C16:1), EC 2.3.1.51
   1-hexadec-9-enoyl-sn-glycerol 3-phosphate + cis-hexadec-9-enoyl-[acyl-carrier protein] (n-C16:1) + 3.31493 prot_H7C6C4 → acyl carrier protein + 1,2-dihexadec-9-enoyl-sn-glycerol 3-phosphate  (cytosol)
   Genes: Cgl2184

22. CDP-diacylglycerol synthetase (n-C16:1), EC 2.7.7.41
   CTP + H+ + 1,2-dihexadec-9-enoyl-sn-glycerol 3-phosphate + 0.957057 prot_Q8NP04 → CDP-1,2-dihexadec-9-enoylglycerol + Diphosphate  (cytosol)
   Genes: Cgl2022

23. Phosphatidylglycerol synthase (n-C16:1), EC 2.7.8.5
   CDP-1,2-dihexadec-9-enoylglycerol + Glycerol 3-phosphate + 0.172985 prot_Q8NPZ2 + 0.0840038 prot_Q8NP57 → CMP + H+ + Phosphatidylglycerophosphate (dihexadec-9-enoyl, n-C16:1)  (cytosol)
   Genes: Cgl1669 and Cgl1964

24. 1-octadecanoyl-sn-glycerol 3-phosphate O-acyltransferase (n-C18:0), EC 2.3.1.51
   1-octadecanoyl-sn-glycerol 3-phosphate + Octadecanoyl-ACP (n-C18:0ACP) + 4.1369 prot_H7C6C4 → acyl carrier protein + 1,2-dioctadecanoyl-sn-glycerol 3-phosphate  (cytosol)
   Genes: Cgl2184

25. CDP-diacylglycerol synthetase (n-C18:0), EC 2.7.7.41
   CTP + H+ + 1,2-dioctadecanoyl-sn-glycerol 3-phosphate + 0.957057 prot_Q8NP04 → CDP-1,2-dioctadecanoylglycerol + Diphosphate  (cytosol)
   Genes: Cgl2022

26. Phosphatidylglycerol synthase (n-C18:0), EC 2.7.8.5
   CDP-1,2-dioctadecanoylglycerol + Glycerol 3-phosphate + 0.172985 prot_Q8NPZ2 + 0.0840038 prot_Q8NP57 → CMP + H+ + Phosphatidylglycerophosphate (dioctadecanoyl, n-C18:0)  (cytosol)
   Genes: Cgl1669 and Cgl1964

27. 1-octadec-7-enoyl-sn-glycerol 3-phosphate O-acyltransferase (n-C18:1), EC 2.3.1.51
   1-octadec-11-enoyl-sn-glycerol 3-phosphate + cis-octadec-11-enoyl-[acyl-carrier protein] (n-C18:1) + 3.68195 prot_H7C6C4 → acyl carrier protein + 1,2-dioctadec-11-enoyl-sn-glycerol 3-phosphate  (cytosol)
   Genes: Cgl2184

28. CDP-diacylglycerol synthetase (n-C18:1), EC 2.7.7.41
   CTP + H+ + 1,2-dioctadec-11-enoyl-sn-glycerol 3-phosphate + 0.957057 prot_Q8NP04 → CDP-1,2-dioctadec-11-enoylglycerol + Diphosphate  (cytosol)
   Genes: Cgl2022

29. Phosphatidylglycerol synthase (n-C18:1), EC 2.7.8.5
   CDP-1,2-dioctadec-11-enoylglycerol + Glycerol 3-phosphate + 0.172985 prot_Q8NPZ2 + 0.0840038 prot_Q8NP57 → CMP + H+ + Phosphatidylglycerophosphate (dioctadec-11-enoyl, n-C18:1)  (cytosol)
   Genes: Cgl1669 and Cgl1964

30. Glycerophosphodiester phosphodiesterase (Glycerophosphoethanolamine)1, EC 3.1.4.46
   sn-Glycero-3-phosphoethanolamine + H2O + 2.18367 prot_Q8NQN9 + 2.64579 prot_Q8NLN3 → Ethanolamine + Glycerol 3-phosphate + H+  (cytosol)
   Genes: Cgl1387 and Cgl2907

31. Glycerophosphodiester phosphodiesterase (Glycerophosphoserine)1, EC 3.1.4.46
   Glycerophosphoserine + H2O + 2.57361 prot_Q8NQN9 + 3.11825 prot_Q8NLN3 → Glycerol 3-phosphate + H+ + L-Serine  (cytosol)
   Genes: Cgl1387 and Cgl2907

32. Glycerophosphodiester phosphodiesterase (Glycerophosphoglycerol), EC 3.1.4.46
   Glycerophosphoglycerol + H2O + 2.18367 prot_Q8NQN9 + 2.64579 prot_Q8NLN3 → Glycerol 3-phosphate + Glycerol + H+  (cytosol)
   Genes: Cgl1387 and Cgl2907

33. Glycerophosphodiester phosphodiesterase (Glycerophosphoinositol), EC 3.1.4.46
   sn-Glycero-3-phospho-1-inositol + H2O + 2.18367 prot_Q8NQN9 + 2.64579 prot_Q8NLN3 → Glycerol 3-phosphate + H+ + myo-Inositol  (cytosol)
   Genes: Cgl1387 and Cgl2907